Polyketide sugar unit biosynthesis in Thauera sp. (strain MZ1T)
Subsystem of Path2Models BMID000000140233, a genome-scale metabolic model of Thauera sp. (strain MZ1T). It holds 4 reactions and 9 genes.
The model assigns no subsystems; reactions are grouped by the KEGG pathway of their KEGG reaction, so a group may be only a fragment of its pathway. Arrows are two-way because the pipeline did not curate directions.

1. dTDP-6-deoxy-L-talose:NADP+ 4-oxidoreductase (MNXR19172_i), EC 1.1.1.133, 1.1.1.134
   H(+) + dTDP-4-dehydro-6-deoxy-L-mannose(2-) + NADPH ⇌ NADP(+) + dTDP-6-deoxy-beta-L-mannose  (intracellular)
   Genes: Tmz1t_2138 or MetaCyc_GHEJ_2170_MONOMER

2. dTDP-4-dehydro-6-deoxy-D-glucose 3,5-epimerase (MNXR20325_i), EC 5.1.3.13
   dTDP-4-dehydro-6-deoxy-L-mannose(2-) ⇌ dTDP-4-dehydro-6-deoxy-alpha-D-glucose  (intracellular)
   Genes: Tmz1t_3811 or MetaCyc_GHEJ_3781_MONOMER

3. dTDPglucose 4,6-hydro-lyase (MNXR5009_i), EC 4.2.1.46
   H2O + dTDP-4-dehydro-6-deoxy-alpha-D-glucose ⇌ dTDP-alpha-D-glucose  (intracellular)
   Genes: Tmz1t_2139 or Tmz1t_2882 or MetaCyc_GHEJ_2171_MONOMER

4. dTTP:alpha-D-glucose-1-phosphate thymidylyltransferase (MNXR31449_i), EC 2.7.7.24, 2.7.7.33
   H(+) + diphosphate(3-) + dTDP-alpha-D-glucose ⇌ H(+) + dTTP(3-) + alpha-D-glucose 1-phosphate(2-)  (intracellular)
   Genes: Tmz1t_3810 or MetaCyc_GHEJ_3780_MONOMER